One subsystem of Path2Models BMID000000142415, a genome-scale metabolic model of Brachyspira pilosicoli B2904: 3 reactions and 2 genes.
The model assigns no subsystems; reactions are grouped by the KEGG pathway of their KEGG reaction, so a group may be only a fragment of its pathway. Arrows are two-way because the pipeline did not curate directions.

reaction | equation | compartment | EC | gene rule | PMID
5,10-Methylenetetrahydrofolate:glycine hydroxymethyltransferase | (6R)-5,10-methylenetetrahydrofolate + H2O + glycine ⇌ L-serine + (6S)-5,6,7,8-tetrahydrofolate | intracellular | 2.1.2.1 | B2904_orf2450 | -
(5-Glutamyl)-peptide:amino-acid 5-glutamyltransferase | H2O + gamma-Glutamyl-beta-cyanoalanine ⇌ H(+) + 3-cyano-L-alaninate + L-glutamate | intracellular | 2.3.2.2 | B2904_orf1567 | -
gamma-Glutamyl-beta-aminopropiononitrile amidohydrolase | H2O + gamma-glutamyl-beta-aminopropiononitrile ⇌ β-aminopropionitrile + L-glutamate | intracellular | 2.3.2.2 | B2904_orf1567 | -

Subsystem: Cyanoamino acid metabolism